One subsystem of AGORA2 Salmonella enterica subsp enterica serovar Enteritidis str 640631, a genome-scale metabolic model of Salmonella enterica subsp enterica serovar Enteritidis str 640631, version 2.01: 16 reactions and 31 genes.

- ADP + beta-L-Aldose 1-phosphate <=> ADP-aldose + hydrogenphosphate in the cytosol. ADP:alpha-D-aldose-1-phosphate adenylyltransferase, encoded by WP_001092251.1.
- Amide + Water <=> R total + Ammonium in the cytosol. Amide hydrolase, encoded by SEEE0631_RS25480 or WP_000800208.1.
- 2,3-bisphosphonato-D-glycerate(5-) + ATP + proton <=> ADP + Cyclic 2,3-bisphospho-D-glycerate + hydrogenphosphate in the cytosol. cyclic 2,3-diphosphoglycerate synthase, encoded by WP_001219253.1 or SEEE0631_RS43810.
- L-arginine + Glyceraldehyde 3-phosphate <=> proton + L-N2-(2-Carboxyethyl)arginine + hydrogenphosphate in the cytosol. D-Glyceraldehyde 3-phosphate phosphatase, encoded by SEEE0631_RS45695 or WP_000357287.1.
- Carbon dioxide + Water <=> proton + Bicarbonate in the cytosol. Carboxylic Acid Dissociation (EC 4.2.1.1), encoded by (SEEE0631_RS42635 or SEEE0631_RS27050 or WP_001541566.1) or WP_000651591.1. MetaNetX MNXR2856.
- Peptidylproline-(Omega=0) <=> Peptidylproline-(Omega=180) in the cytosol. Peptidylproline Cis-Trans-Isomerase (EC 5.2.1.8), encoded by WP_000969434.1 or WP_000861341.1. Rhea 16240; KEGG R04273.
- N-Substituted-Aminoacyl-tRNA + Water => N-Substituted-Amino-Acid + tRNA in the cytosol. Aminoacyl-tRNA Aminoacylhydrolase (EC 3.1.1.29), encoded by SEEE0631_RS41870. Rhea 54451; KEGG R04238.
- 2-Oxocarboxylate + proton <=> Aldehyde + Carbon dioxide in the cytosol. 2-Oxo-acid carboxy-lyase, encoded by SEEE0631_RS33035.
- Primary alcohol + Nicotinamide adenine dinucleotide <=> Aldehyde + proton + Nicotinamide adenine dinucleotide - reduced in the cytosol. primary_alcohol:NAD+ oxidoreductase, encoded by SEEE0631_RS28745 or SEEE0631_RS36865 or WP_000152558.1 or WP_000864924.1 or SEEE0631_RS35865 or WP_000645184.1.
- 2-Hydroxymethylnaphthalene + Nicotinamide adenine dinucleotide <=> 2-Naphthaldehyde + proton + Nicotinamide adenine dinucleotide - reduced in the cytosol. alcohol:NAD+ oxidoreductase, encoded by WP_000645184.1 or SEEE0631_RS35865 or WP_000864924.1 or WP_000152558.1 or SEEE0631_RS28745 or SEEE0631_RS36865.
- 1-Hydroxymethylnaphthalene + Nicotinamide adenine dinucleotide <=> 1-Naphthaldehyde + proton + Nicotinamide adenine dinucleotide - reduced in the cytosol. alcohol:NAD+ oxidoreductase, encoded by SEEE0631_RS36865 or SEEE0631_RS28745 or SEEE0631_RS35865 or WP_000152558.1 or WP_000864924.1 or WP_000645184.1.
- Water + Phosphate monoester <=> proton + alcohol + hydrogenphosphate in the cytosol. Orthophosphoric-monoester phosphohydrolase (alkaline optimum), encoded by WP_000217902.1 or WP_000985570.1.
- Nicotinamide adenine dinucleotide + Peptide diphthamide <=> proton + Nicotinamide + Peptide N-(ADP-D-ribosyl)diphthamide in the cytosol. NAD+:peptide-diphthamide N-(ADP-D-ribosyl)transferase, encoded by WP_000477838.1 or SEEE0631_RS25005.
- [Acetyl-CoA carboxylase] phosphate + Water <=> [Acetyl-CoA carboxylase] + proton + hydrogenphosphate in the cytosol. [Acetyl-CoA carboxylase] phosphate phosphohydrolase, encoded by WP_000482226.1.
- Hydrogen peroxide + methanol => formaldehyde + 2 Water in the cytosol. Peroxidase (Multiple Substrates) (EC 1.11.1.21, 1.11.1.6, 1.11.1.7), encoded by (WP_000019109.1 or SEEE0631_RS29485 or SEEE0631_RS25545 or WP_000488349.1) or (WP_000244731.1 or SEEE0631_RS25545). Rhea 30694; KEGG R00602; MetaNetX MNXR103159.
- Secondary alcohol + Nicotinamide adenine dinucleotide <=> proton + Ketone + Nicotinamide adenine dinucleotide - reduced in the cytosol. Secondary_alcohol:NAD+ oxidoreductase, encoded by SEEE0631_RS28745 or SEEE0631_RS36865 or WP_000152558.1 or WP_000864924.1 or SEEE0631_RS35865 or WP_000645184.1.

Subsystem: Miscellaneous